Purine metabolism in Desulfocapsa sulfexigens (strain DSM 10523 / SB164P1)
Subsystem of Path2Models BMID000000142358, a genome-scale metabolic model of Desulfocapsa sulfexigens (strain DSM 10523 / SB164P1). It holds 74 reactions and 55 genes.
The model assigns no subsystems; reactions are grouped by the KEGG pathway of their KEGG reaction, so a group may be only a fragment of its pathway. Arrows are two-way because the pipeline did not curate directions.

reaction | equation | compartment | EC | gene rule | PMID
MNXR4545_i: ATP:pyruvate 2-O-phosphotransferase | pyruvate + ATP ⇌ H(+) + ADP + phosphoenolpyruvate | intracellular | 2.7.1.40 | UWK_00304 or UWK_00318 or UWK_00709 or UWK_00627 or UWK_02355 or UWK_02650 | -
MNXR59149_i: GTP:pyruvate 2-O-phosphotransferase | H(+) + pyruvate + GTP ⇌ H(+) + GDP(2-) + phosphoenolpyruvate | intracellular | 2.7.1.40 | UWK_00304 or UWK_00318 or UWK_00709 | -
MNXR55888_i: 2'-Deoxyguanosine 5'-diphosphate:oxidized-thioredoxin 2'-oxidoreductase | thioredoxin + GDP(2-) ⇌ thioredoxin disulfide + H2O + dGDP | intracellular | 1.17.4.1 | UWK_03434 | -
MNXR55214_i: ATP:dGMP phosphotransferase | dGDP + ADP ⇌ ATP + dGMP(2-) | intracellular | 2.7.4.12, 2.7.4.8 | UWK_02129 | -
MNXR3881_i: 2'-Deoxyguanosine 5'-monophosphate phosphohydrolase | H2O + dGMP(2-) ⇌ 2'-deoxyguanosine + phosphate | intracellular | 3.1.3.2, 3.1.3.31, 3.1.3.5, 3.1.3.6, 3.6.1.11 | UWK_01410 or UWK_01678 | -
MNXR4525_i: Deoxyguanosine:orthophosphate ribosyltransferase | guanine + 2-deoxy-alpha-D-ribose 1-phosphate(2-) ⇌ 2'-deoxyguanosine + phosphate | intracellular | 2.4.2.1, 2.4.2.4 | UWK_00024 | -
MNXR3905_i: dGTP triphosphohydrolase | H2O + dGTP(3-) ⇌ H(+) + triphosphate(4-) + 2'-deoxyguanosine | intracellular | 3.1.5.1 | UWK_00181 or UWK_02397 | -
MNXR1527_i: ATP:deoxyguanosine 5'-phosphotransferase | H(+) + dGMP(2-) + ADP ⇌ ATP + 2'-deoxyguanosine | intracellular | 2.7.1.113, 2.7.1.74 | UWK_01410 or UWK_01678 | -
MNXR3894_i: 2'-Deoxyguanosine 5'-triphosphate diphosphohydrolase | H2O + dGTP(3-) ⇌ H(+) + diphosphate(3-) + dGMP(2-) | intracellular | 3.5.4.25, 3.6.1.-, 3.6.1.19, 3.6.1.23, 3.6.1.55, 3.6.1.56 | UWK_01093 | -
MNXR55597_i: 5-phosphoribosylamine:diphosphate phospho-alpha-D-ribosyltransferase (glutamate-amidating) | H2O + L-glutamine zwitterion + 5-phosphoribosyl diphosphate ⇌ diphosphate(3-) + 5-phosphonato-D-ribosylaminium(1-) + L-glutamate | intracellular | 2.4.2.14 | UWK_01260 | -
MNXR32727_i: Xanthosine-5'-phosphate:L-glutamine amido-ligase (AMP-forming) | H2O + 5'-xanthylate(2-) + ATP + L-glutamine zwitterion ⇌ 2 H(+) + diphosphate(3-) + GMP(3-) + AMP + L-glutamate | intracellular | 6.3.4.1, 6.3.5.2 | UWK_00510 | -
MNXR55855_i: 5'-Phosphoribosylformylglycinamide:L-glutamine amido-ligase (ADP-forming) | H2O + ATP + L-glutamine zwitterion + N(2)-formyl-N(1)-(5-phospho-D-ribosyl)glycinamide(2-) ⇌ H(+) + 2-(Formamido)-N1-(5-prime-phosphoribosyl)acetamidine + ADP + L-glutamate + phosphate | intracellular | 6.3.5.3 | UWK_01240 | -
MNXR55853_i: 2-(Formamido)-N1-(5-phosphoribosyl)acetamidine cyclo-ligase (ADP-forming) | H(+) + ATP + 2-(Formamido)-N1-(5-prime-phosphoribosyl)acetamidine ⇌ H(+) + 5-amino-1-(5-phosphonato-D-ribosyl)imidazol-3-ium + ADP + phosphate | intracellular | 6.3.3.1 | UWK_03133 | -
MNXR2788_i: Xanthosine-5'-phosphate:ammonia ligase (AMP-forming) | 2 H(+) + diphosphate(3-) + GMP(3-) + AMP ⇌ NH4(+) + 5'-xanthylate(2-) + ATP | intracellular | 6.3.4.1, 6.3.5.2 | UWK_00510 | -
MNXR473_i: Adenine aminohydrolase | H(+) + adenine + H2O ⇌ NH4(+) + hypoxanthine | intracellular | 3.5.4.2 | UWK_02582 | -
MNXR4527_i: Deoxyinosine:orthophosphate ribosyltransferase | hypoxanthine + 2-deoxy-alpha-D-ribose 1-phosphate(2-) ⇌ phosphate + 2'-deoxyinosine | intracellular | 2.4.2.1, 2.4.2.4 | UWK_00024 | -
MNXR55640_i: IMP:diphosphate phospho-D-ribosyltransferase | hypoxanthine + 5-phosphoribosyl diphosphate ⇌ diphosphate(3-) + IMP(2-) | intracellular | 2.4.2.8 | UWK_01754 | -
MNXR54990_i: IMP:L-aspartate ligase (GDP-forming) | H(+) + IMP(2-) + L-aspartate(1-) + GTP ⇌ 2 H(+) + GDP(2-) + N(6)-(1,2-dicarboxylatoethyl)-AMP(4-) + phosphate | intracellular | 6.3.4.4 | UWK_02309 | -
MNXR514_i: N6-(1,2-dicarboxyethyl)AMP AMP-lyase (fumarate-forming) | AMP + fumarate(2-) ⇌ N(6)-(1,2-dicarboxylatoethyl)-AMP(4-) | intracellular | 4.3.2.2 | UWK_02880 | -
MNXR55568_i: ATP:GMP phosphotransferase | H(+) + GMP(3-) + ATP ⇌ GDP(2-) + ADP | intracellular | 2.7.4.8 | UWK_02129 | -
MNXR59154_i: polyribonucleotide:phosphate guanylyltransferase | A 3'-phosphopolynucleotide + phosphate ⇌ GDP(2-) + A 3'-phosphopolynucleotide | intracellular | 2.7.7.8 | UWK_00011 | -
MNXR59152_i: polyribonucleotide:phosphate adenylyltransferase | A 3'-phosphopolynucleotide + phosphate ⇌ A 3'-phosphopolynucleotide + ADP | intracellular | 2.7.7.8 | UWK_00011 | -
MNXR59150_i: ATP:polynucleotide adenylyltransferase | ATP + A 3'-phosphopolynucleotide ⇌ diphosphate(3-) + A 3'-phosphopolynucleotide | intracellular | 2.7.7.19, 2.7.7.48, 2.7.7.6 | UWK_02040 or UWK_02041 or UWK_02073 or UWK_02310 | -
MNXR59156_i: GTP:RNA guanylyltransferase (DNA-directed) | A 3'-phosphopolynucleotide + GTP ⇌ diphosphate(3-) + A 3'-phosphopolynucleotide | intracellular | 2.7.7.48, 2.7.7.6 | UWK_02040 or UWK_02041 or UWK_02073 or UWK_02310 | -
MNXR14582_i: Deoxyadenosine 5'-triphosphate:DNA deoxynucleotidyltransferase (DNA-directed) | diphosphate(3-) + DNA ⇌ dATP + DNA | intracellular | 2.7.7.7 | UWK_00485 or UWK_01088 or UWK_01617 or UWK_01697 or UWK_01838 or UWK_01936 or UWK_02522 or UWK_03336 | -
MNXR59224_i: dATP:pyruvate 2-O-phosphotransferase | pyruvate + dATP ⇌ H(+) + dADP + phosphoenolpyruvate | intracellular | 2.7.1.40 | UWK_00304 or UWK_00318 or UWK_00709 | -
MNXR55886_i: 2'-Deoxyadenosine 5'-diphosphate:oxidized-thioredoxin 2'-oxidoreductase | thioredoxin + ADP ⇌ thioredoxin disulfide + H2O + dADP | intracellular | 1.17.4.1 | UWK_03434 | -
MNXR55198_i: ATP:dAMP phosphotransferase | dADP + ADP ⇌ ATP + dAMP | intracellular | 2.7.4.11, 2.7.4.3 | UWK_00454 or UWK_02742 | -
MNXR3879_i: 2'-Deoxyadenosine 5'-monophosphate phosphohydrolase | H2O + dAMP ⇌ 2'-deoxyadenosine + phosphate | intracellular | 3.1.3.5 | UWK_01410 or UWK_01678 | -
MNXR4523_i: Deoxyadenosine:orthophosphate ribosyltransferase | adenine + 2-deoxy-alpha-D-ribose 1-phosphate(2-) ⇌ 2'-deoxyadenosine + phosphate | intracellular | 2.4.2.1, 2.4.2.4 | UWK_00024 | -
MNXR1405_i: ATP:deoxyadenosine 5'-phosphotransferase | H(+) + dAMP + ADP ⇌ ATP + 2'-deoxyadenosine | intracellular | 2.7.1.74, 2.7.1.76 | UWK_01410 or UWK_01678 | -
MNXR55765_i: ATP:dADP phosphotransferase | ATP + dADP ⇌ dATP + ADP | intracellular | 2.7.4.6 | UWK_00304 or UWK_00318 or UWK_00709 | -
MNXR59293_i: dGTP:pyruvate 2-O-phosphotransferase | pyruvate + dGTP(3-) ⇌ H(+) + dGDP + phosphoenolpyruvate | intracellular | 2.7.1.40 | UWK_00304 or UWK_00318 or UWK_00709 | -
MNXR55762_i: ATP:dGDP phosphotransferase | H(+) + ATP + dGDP ⇌ dGTP(3-) + ADP | intracellular | 2.7.4.6 | UWK_00304 or UWK_00318 or UWK_00709 | -
MNXR14583_i: Deoxyguanosine 5'-triphosphate:DNA deoxynucleotidyltransferase (DNA-directed) | diphosphate(3-) + DNA ⇌ dGTP(3-) + DNA | intracellular | 2.7.7.7 | UWK_00485 or UWK_01088 or UWK_01617 or UWK_01697 or UWK_01838 or UWK_01936 or UWK_02522 or UWK_03336 | -
MNXR56050_i: XMP:pyrophosphate phosphoribosyltransferase | 9H-xanthine + 5-phosphoribosyl diphosphate ⇌ diphosphate(3-) + 5'-xanthylate(2-) | intracellular | 2.4.2.22, 2.4.2.8 | UWK_01754 | -
MNXR55611_i: GMP:diphosphate 5-phospho-alpha-D-ribosyltransferase | guanine + 5-phosphoribosyl diphosphate ⇌ diphosphate(3-) + GMP(3-) | intracellular | 2.4.2.22, 2.4.2.7, 2.4.2.8 | UWK_01754 | -
MNXR3882_i: Guanosine 5'-monophosphate phosphohydrolase | guanosine + phosphate ⇌ GMP(3-) + H2O | intracellular | 3.1.3.1, 3.1.3.2, 3.1.3.25, 3.1.3.31, 3.1.3.5, 3.1.3.6, 3.6.1.11 | UWK_01410 or UWK_01678 | -
MNXR3897_i: GTP diphosphohydrolase (diphosphate-forming) | H2O + GTP ⇌ H(+) + diphosphate(3-) + GMP(3-) | intracellular | 3.5.4.25, 3.6.1.19, 3.6.1.55, 3.6.1.8, 3.6.1.9 | UWK_01093 | -
MNXR4764_i: ATP:sulfate adenylyltransferase | H(+) + ATP + sulfate ⇌ diphosphate(3-) + adenosine 5'-phosphosulfate | intracellular | 2.7.7.4 | UWK_02284 | -
MNXR513_i: ATP:adenylylsulfate 3'-phosphotransferase | H(+) + 3'-phosphoadenosine-5'-phosphosulfate + ADP ⇌ adenosine 5'-phosphosulfate + ATP | intracellular | 2.7.1.25 | UWK_01784 | -
MNXR3904_i: Inosine 5'-triphosphate pyrophosphohydrolase | H2O + ITP(3-) ⇌ H(+) + diphosphate(3-) + IMP(2-) | intracellular | 3.6.1.-, 3.6.1.19, 3.6.1.8 | UWK_01093 | -
MNXR3873_i: Inosine 5'-monophosphate phosphohydrolase | inosine + phosphate ⇌ IMP(2-) + H2O | intracellular | 3.1.3.1, 3.1.3.31, 3.1.3.5 | UWK_01410 or UWK_01678 | -
MNXR3100_i: IMP:NAD+ oxidoreductase | H(+) + NADH(2-) + 5'-xanthylate(2-) ⇌ IMP(2-) + H2O + NAD(+) | intracellular | 1.1.1.205 | UWK_00509 | -
MNXR3099_i: IMP 1,2-hydrolase (decyclizing) | IMP(2-) + H2O ⇌ 5-formamido-1-(5-phospho-D-ribosyl)imidazole-4-carboxamide(2-) | intracellular | 2.1.2.3, 3.5.4.10 | UWK_01891 or UWK_02924 | -
MNXR588_i: 10-Formyltetrahydrofolate:5'-phosphoribosyl-5-amino-4-imidazolecarboxamide formyltransferase | 10-formyltetrahydrofolate(2-) + 5-amino-1-(5-phospho-D-ribosyl)imidazole-4-carboxamide(2-) ⇌ 5-formamido-1-(5-phospho-D-ribosyl)imidazole-4-carboxamide(2-) + (6S)-5,6,7,8-tetrahydrofolate | intracellular | 2.1.2.3 | UWK_01891 or UWK_02924 or UWK_02360 or UWK_02923 | -
MNXR589_i: 5-formaminoimidazole-4-carboxamide-1-beta-D-ribofuranosyl 5'-monophosphate synthetase | ATP + 5-amino-1-(5-phospho-D-ribosyl)imidazole-4-carboxamide(2-) + formate ⇌ 5-formamido-1-(5-phospho-D-ribosyl)imidazole-4-carboxamide(2-) + ADP + phosphate | intracellular | 6.3.4.- | UWK_01891 or UWK_02924 | -
MNXR2551_i: 10-Formyltetrahydrofolate:5'-phosphoribosylglycinamide formyltransferase | H(+) + N(2)-formyl-N(1)-(5-phospho-D-ribosyl)glycinamide(2-) + (6S)-5,6,7,8-tetrahydrofolate ⇌ 10-formyltetrahydrofolate(2-) + N(1)-(5-phospho-D-ribosyl)glycinamide(1-) | intracellular | 2.1.2.2 | UWK_02923 or UWK_01891 or UWK_02360 or UWK_02924 | -
MNXR4421_i: 5-Phospho-D-ribosylamine:glycine ligase (ADP-forming) | H(+) + N(1)-(5-phospho-D-ribosyl)glycinamide(1-) + ADP + phosphate ⇌ glycine + ATP + 5-phosphonato-D-ribosylaminium(1-) | intracellular | 6.3.4.13 | UWK_03000 | -
MNXR56494_i: 5'-Inosinate phosphoribohydrolase | hypoxanthine + D-ribose 5-phosphate ⇌ IMP(2-) + H2O | intracellular | 3.2.2.12 | UWK_01754 | -
MNXR3054_i: hypoxanthine:NAD+ oxidoreductase | H2O + hypoxanthine + NAD(+) ⇌ H(+) + NADH(2-) + 9H-xanthine | intracellular | 1.1.1.204, 1.17.1.4 | UWK_01316 | -
MNXR5348_i: xanthine:NAD+ oxidoreductase | H(+) + NADH(2-) + 7,9-dihydro-1H-purine-2,6,8(3H)-trione ⇌ 9H-xanthine + H2O + NAD(+) | intracellular | 1.1.1.204, 1.17.1.4 | UWK_01316 | -
MNXR4528_i: Xanthosine:orthophosphate ribosyltransferase | 9H-xanthine + alpha-D-ribose 1-phosphate(2-) ⇌ xanthosine + phosphate | intracellular | 2.4.2.-, 2.4.2.1 | UWK_00024 | -
MNXR3872_i: Xanthosine 5'-phosphate phosphohydrolase | H2O + 5'-xanthylate(2-) ⇌ xanthosine + phosphate | intracellular | 3.1.3.5 | UWK_01410 or UWK_01678 | -
MNXR5351_i: Hypoxanthine:oxygen oxidoreductase | H2O + hypoxanthine + dioxygen ⇌ 9H-xanthine + hydrogen peroxide | intracellular | 1.17.1.4, 1.17.3.2, 1.2.3.11 | UWK_01316 | -
MNXR5352_i: Xanthine:oxygen oxidoreductase | hydrogen peroxide + 7,9-dihydro-1H-purine-2,6,8(3H)-trione ⇌ 9H-xanthine + H2O + dioxygen | intracellular | 1.17.3.2 | UWK_01316 | -
MNXR3896_i: XTP pyrophosphohydrolase | H(+) + diphosphate(3-) + 5'-xanthylate(2-) ⇌ XTP(3-) + H2O | intracellular | 3.6.1.-, 3.6.1.19 | UWK_01093 | -
MNXR55792_i: 2'-Deoxyinosine-5'-triphosphate pyrophosphohydrolase | dITP + H2O ⇌ H(+) + diphosphate(3-) + dIMP | intracellular | 3.6.1.-, 3.6.1.19 | UWK_01093 | -
MNXR55757_i: ATP:GDP phosphotransferase | H(+) + GTP + ADP ⇌ ATP + GDP(2-) | intracellular | 2.7.4.6, 2.7.4.8 | UWK_00304 or UWK_00318 or UWK_00709 | -
MNXR4526_i: inosine:phosphate alpha-D-ribosyltransferase | hypoxanthine + alpha-D-ribose 1-phosphate(2-) ⇌ inosine + phosphate | intracellular | 2.4.2.1, 2.4.2.15, 2.4.2.44 | UWK_00024 | -
MNXR1064_i: ATP:carbamate phosphotransferase | 2 H(+) + carbamoyl phosphate(2-) + ADP ⇌ CO(2) + NH4(+) + ATP | intracellular | 2.7.2.2 | UWK_01307 | -
MNXR55861_i: ATP:D-ribose-5-phosphate diphosphotransferase | H(+) + AMP + 5-phosphoribosyl diphosphate ⇌ ATP + D-ribose 5-phosphate | intracellular | 2.7.6.1 | UWK_02496 or UWK_03539 | -
MNXR515_i: 1-(5'-Phosphoribosyl)-5-amino-4-(N-succinocarboxamide)-imidazole AMP-lyase | (2S)-2-[5-amino-1-(5-O-phosphonato-beta-D-ribosyl)imidazole-4-carboxamido]succinate ⇌ 5-amino-1-(5-phospho-D-ribosyl)imidazole-4-carboxamide(2-) + fumarate(2-) | intracellular | 4.3.2.2 | UWK_02880 | -
MNXR4425_i: 1-(5-Phosphoribosyl)-5-amino-4-carboxyimidazole:L-aspartate ligase (ADP-forming) | H(+) + (2S)-2-[5-amino-1-(5-O-phosphonato-beta-D-ribosyl)imidazole-4-carboxamido]succinate + ADP + phosphate ⇌ ATP + L-aspartate(1-) + 5-amino-1-(5-phosphonato-D-ribosyl)imidazole-4-carboxylate | intracellular | 6.3.2.6 | UWK_02743 | -
MNXR591_i: 5-carboxyamino-1-(5-phospho-D-ribosyl)imidazole carboxymutase | 5-amino-1-(5-phosphonato-D-ribosyl)imidazole-4-carboxylate ⇌ 5-carboxylatoamino-1-(5-O-phosphonato-D-ribosyl)imidazole(3-) | intracellular | 5.4.99.18 | UWK_03057 | -
MNXR479_i: ATP:AMP phosphotransferase | AMP + ATP ⇌ 2 ADP | intracellular | 2.7.4.3 | UWK_00454 or UWK_02742 | -
MNXR55609_i: guanosine 3'-diphosphate 5'-triphosphate 5'-phosphohydrolase | 2 H(+) + guanosine 3',5'-bis(diphosphate) + phosphate ⇌ H(+) + guanosine 3'-diphosphate 5'-triphosphate + H2O | intracellular | 3.6.1.11, 3.6.1.40 | UWK_00638 or UWK_01588 | -
MNXR55610_i: ATP:GTP 3'-diphosphotransferase | H(+) + AMP + guanosine 3'-diphosphate 5'-triphosphate ⇌ ATP + GTP | intracellular | 2.7.6.5 | UWK_01915 or UWK_02087 | -
MNXR883_i: ATP:ADP phosphatransferase | ATP + ADP ⇌ ATP + ADP | intracellular | 2.4.2.12, 2.7.4.6, 3.6.4.10 | UWK_00304 or UWK_00318 or UWK_00709 | -
MNXR486_i: ATP:adenosine 5'-phosphotransferase | H(+) + AMP + ADP ⇌ adenosine + ATP | intracellular | 2.7.1.20, 2.7.1.74 | UWK_01410 or UWK_01678 | -
MNXR3880_i: Adenosine 5'-monophosphate phosphohydrolase | adenosine + phosphate ⇌ AMP + H2O | intracellular | 3.1.3.1, 3.1.3.2, 3.1.3.31, 3.1.3.5, 3.1.3.6, 3.6.1.11, 3.6.1.5, 3.6.1.9 | UWK_01410 or UWK_01678 | -
MNXR4522_i: Adenosine:phosphate alpha-D-ribosyltransferase | adenosine + phosphate ⇌ adenine + alpha-D-ribose 1-phosphate(2-) | intracellular | 2.4.2.1, 2.4.2.28 | UWK_00024 | -
MNXR56080_i: Adenosine ribohydrolase | H2O + adenosine ⇌ adenine + beta-D-ribose | intracellular | 3.2.2.1, 3.2.2.7, 3.2.2.8 | UWK_00024 | -
MNXR4524_i: guanosine:phosphate alpha-D-ribosyltransferase | guanine + alpha-D-ribose 1-phosphate(2-) ⇌ guanosine + phosphate | intracellular | 2.4.2.1, 2.4.2.15 | UWK_00024 | -

Genes: UWK_00304, UWK_00318, UWK_00709, UWK_00627, UWK_02355, UWK_02650, UWK_02496, UWK_03539, UWK_03434, UWK_01260, UWK_03000, UWK_02923, UWK_01891, UWK_02360, UWK_02924, UWK_03133, UWK_02880, UWK_02743, UWK_00011, UWK_02040, UWK_02041, UWK_02073, UWK_02310, UWK_00485, UWK_01088, UWK_01617, UWK_01697, UWK_01838, UWK_01936, UWK_02522, UWK_03336, UWK_00454, UWK_02742, UWK_02309, UWK_01410, UWK_01678, UWK_00024, UWK_02582, UWK_00509, UWK_00510, UWK_01754, UWK_02129, UWK_00638, UWK_01588, UWK_01915, UWK_02087, UWK_02284, UWK_01784, UWK_01316, UWK_01240, UWK_01093, UWK_00181, UWK_02397, UWK_01307, UWK_03057